Citrate cycle (TCA cycle) - Francisella tularensis subsp. novicida F6168
KEGG pathway ftd00020
Organism: Francisella tularensis subsp. novicida F6168 (Prokaryotes > Bacteria > other Gammaproteobacteria > Francisella)
Projected from a reference pathway through KEGG orthologs, so not all of it need apply to this organism.
Class: Metabolism > Carbohydrate metabolism

The citrate cycle (TCA cycle, Krebs cycle) is an important aerobic pathway for the final steps of the oxidation of carbohydrates and fatty acids. The cycle starts with acetyl-CoA, the activated form of acetate, derived from glycolysis and pyruvate oxidation for carbohydrates and from beta oxidation of fatty acids. The two-carbon acetyl group in acetyl-CoA is transferred to the four-carbon compound of oxaloacetate to form the six-carbon compound of citrate. In a series of reactions two carbons in citrate are oxidized to CO2 and the reaction pathway supplies NADH for use in the oxidative phosphorylation and other metabolic processes. The pathway also supplies important precursor metabolites including 2-oxoglutarate. At the end of the cycle the remaining four-carbon part is transformed back to oxaloacetate. According to the genome sequence data, many organisms seem to lack genes for the full cycle, but contain genes for specific segments.

[Citrate cycle (TCA cycle, Krebs cycle) (module M00009, complete in this genome)]
1) Acetyl-CoA + Oxaloacetate <=> Citrate. Citrate + CoA <=> Acetyl-CoA + H2O + Oxaloacetate (R00351, EC 2.3.3.1). Catalysed by citrate synthase: gltA (AS84_850).
2) Citrate <=> Isocitrate. Citrate <=> cis-Aconitate + H2O (R01325, EC 4.2.1.3). Catalysed by aconitate hydratase: acnA (AS84_867). Then: Isocitrate <=> cis-Aconitate + H2O (R01900, EC 4.2.1.3). Catalysed by aconitate hydratase: acnA. Alternatively: Citrate <=> Isocitrate (R01324, EC 4.2.1.3). Catalysed by aconitate hydratase: acnA.
3) Isocitrate => 2-Oxoglutarate. Isocitrate + NADP+ <=> Oxalosuccinate + NADPH + H+ (R01899, EC 1.1.1.42). Catalysed by isocitrate dehydrogenase: AS84_1071. Then: Oxalosuccinate <=> 2-Oxoglutarate + CO2 (R00268, EC 1.1.1.42). Catalysed by isocitrate dehydrogenase: AS84_1071. Alternatively: Isocitrate + NADP+ <=> 2-Oxoglutarate + CO2 + NADPH + H+ (R00267, EC 1.1.1.42). Catalysed by isocitrate dehydrogenase: AS84_1071.
4) 2-Oxoglutarate + Enzyme N6-(lipoyl)lysine => [Dihydrolipoyllysine-residue succinyltransferase] S-succinyldihydrolipoyllysine. 2-Oxoglutarate + Thiamin diphosphate <=> 3-Carboxy-1-hydroxypropyl-ThPP + CO2 (R00621, EC 1.2.4.2). Catalysed by 2-oxoglutarate dehydrogenase E1 component: sucA (AS84_855). Then: 3-Carboxy-1-hydroxypropyl-ThPP + Enzyme N6-(lipoyl)lysine <=> [Dihydrolipoyllysine-residue succinyltransferase] S-succinyldihydrolipoyllysine + Thiamin diphosphate (R03316, EC 1.2.4.2). Catalysed by 2-oxoglutarate dehydrogenase E1 component: sucA. Alternatively: 2-Oxoglutarate + Enzyme N6-(lipoyl)lysine <=> [Dihydrolipoyllysine-residue succinyltransferase] S-succinyldihydrolipoyllysine + CO2 (R01700, EC 1.2.4.2). Catalysed by 2-oxoglutarate dehydrogenase E1 component: sucA.
5) [Dihydrolipoyllysine-residue succinyltransferase] S-succinyldihydrolipoyllysine <=> Succinyl-CoA + Enzyme N6-(dihydrolipoyl)lysine. Succinyl-CoA + Enzyme N6-(dihydrolipoyl)lysine <=> CoA + [Dihydrolipoyllysine-residue succinyltransferase] S-succinyldihydrolipoyllysine (R02570, EC 2.3.1.61). Catalysed by 2-oxoglutarate dehydrogenase E2 component (dihydrolipoamide succinyltransferase): sucB (AS84_856).
6) Enzyme N6-(dihydrolipoyl)lysine <=> Enzyme N6-(lipoyl)lysine. Enzyme N6-(dihydrolipoyl)lysine + NAD+ <=> Enzyme N6-(lipoyl)lysine + NADH + H+ (R07618, EC 1.8.1.4). Catalysed by dihydrolipoyl dehydrogenase: lpdA (AS84_1013).
7) Succinyl-CoA <=> Succinate. ATP + Succinate + CoA <=> ADP + Orthophosphate + Succinyl-CoA (R00405, EC 6.2.1.5). Catalysed by succinyl-CoA synthetase alpha subunit: sucD (AS84_84); succinyl-CoA synthetase beta subunit: sucC (AS84_83).
8) Succinate <=> Fumarate. Quinone + Succinate <=> Hydroquinone + Fumarate (R02164, EC 1.3.5.1). Catalysed by succinate dehydrogenase flavoprotein subunit: sdhA (AS84_853); succinate dehydrogenase iron-sulfur subunit: AS84_854; succinate dehydrogenase cytochrome b subunit: sdhC (AS84_851); succinate dehydrogenase membrane anchor subunit: sdhD (AS84_852).
9) Fumarate <=> (S)-Malate. (S)-Malate <=> Fumarate + H2O (R01082, EC 4.2.1.2). Catalysed by fumarate hydratase, class I: AS84_354; fumarate hydratase, class II: fumC (AS84_490).
10) (S)-Malate <=> Oxaloacetate. (S)-Malate + NAD+ <=> Oxaloacetate + NADH + H+ (R00342, EC 1.1.1.37). Catalysed by malate dehydrogenase: mdh (AS84_1549).

[Pyruvate oxidation, pyruvate => acetyl-CoA (module M00307, complete in this genome)]
1) Pyruvate + Thiamin diphosphate => 2-(alpha-Hydroxyethyl)thiamine diphosphate. Pyruvate + Thiamin diphosphate <=> 2-(alpha-Hydroxyethyl)thiamine diphosphate + CO2 (R00014, EC 1.2.4.1). Catalysed by pyruvate dehydrogenase E1 component: aceE (AS84_1011).
2) 2-(alpha-Hydroxyethyl)thiamine diphosphate + Enzyme N6-(lipoyl)lysine <=> [Dihydrolipoyllysine-residue acetyltransferase] S-acetyldihydrolipoyllysine + Thiamin diphosphate (R03270, EC 1.2.4.1). Catalysed by pyruvate dehydrogenase E1 component: aceE.
3) [Dihydrolipoyllysine-residue acetyltransferase] S-acetyldihydrolipoyllysine <=> Acetyl-CoA + Enzyme N6-(dihydrolipoyl)lysine. Acetyl-CoA + Enzyme N6-(dihydrolipoyl)lysine <=> CoA + [Dihydrolipoyllysine-residue acetyltransferase] S-acetyldihydrolipoyllysine (R02569, EC 2.3.1.12). Catalysed by pyruvate dehydrogenase E2 component (dihydrolipoyllysine-residue acetyltransferase): aceF (AS84_1012).
* Alternative to steps 1-3: Pyruvate => Acetyl-CoA. Pyruvate + CoA + NAD+ <=> Acetyl-CoA + CO2 + NADH + H+ (R00209, EC 1.2.1.104). Catalysed by pyruvate dehydrogenase E1 component: aceE; dihydrolipoyl dehydrogenase: lpdA; pyruvate dehydrogenase E2 component (dihydrolipoyllysine-residue acetyltransferase): aceF.
4) Enzyme N6-(dihydrolipoyl)lysine <=> Enzyme N6-(lipoyl)lysine. Reaction R07618 (lpdA), as in step 6 of module M00009.

[Further reactions]
* Oxaloacetate => Phosphoenolpyruvate. ATP + Oxaloacetate <=> ADP + Phosphoenolpyruvate + CO2 (R00341, EC 4.1.1.49). Catalysed by phosphoenolpyruvate carboxykinase (ATP): AS84_140.

[Compounds on the reference map, across all species]
Pyruvate; Acetyl-CoA; 2-Oxoglutarate; Oxaloacetate; Succinate; Thiamin diphosphate; Phosphoenolpyruvate; Succinyl-CoA; Fumarate; (S)-Malate; Citrate; Isocitrate; cis-Aconitate; 2-(alpha-Hydroxyethyl)thiamine diphosphate; Oxalosuccinate; 3-Carboxy-1-hydroxypropyl-ThPP; Enzyme N6-(lipoyl)lysine; Enzyme N6-(dihydrolipoyl)lysine; [Dihydrolipoyllysine-residue succinyltransferase] S-succinyldihydrolipoyllysine; [Dihydrolipoyllysine-residue acetyltransferase] S-acetyldihydrolipoyllysine

[Modules complete in this genome]
* Citrate cycle, first carbon oxidation, oxaloacetate => 2-oxoglutarate (M00010)
* Citrate cycle, second carbon oxidation, 2-oxoglutarate => oxaloacetate (M00011)
* Gluconeogenesis, oxaloacetate => fructose-6P (M00003)
* Citrate cycle (TCA cycle, Krebs cycle) (M00009)
* Pyruvate oxidation, pyruvate => acetyl-CoA (M00307)

[Related pathways]
* Glycolysis / Gluconeogenesis; Fatty acid biosynthesis; Fatty acid degradation; Oxidative phosphorylation; Arginine biosynthesis; Alanine, aspartate and glutamate metabolism; Valine, leucine and isoleucine degradation; Tyrosine metabolism; D-Amino acid metabolism; Glyoxylate and dicarboxylate metabolism
